Terpenoid backbone biosynthesis in Bifidobacterium animalis lactis DSM 10140
Subsystem of AGORA 1.03 Bifidobacterium animalis lactis DSM 10140, a genome-scale metabolic model of Bifidobacterium animalis lactis DSM 10140. It holds 13 reactions and 7 genes.

1. 1-deoxy-D-xylulose 5-phosphate synthase (DXPS), EC 2.2.1.7
   Glyceraldehyde 3-phosphate + H+ + pyruvate -> CO2 + 1-deoxy-D-xylulose 5-phosphate  (cytosol)
   Genes: 555970.12.peg.608

2. 1-deoxy-D-xylulose reductoisomerase, reversible (DXPRIr)
   1-deoxy-D-xylulose 5-phosphate + H+ + NADPH <-> 2-C-methyl-D-erythritol 4-phosphate + NADP+  (cytosol)
   Genes: 555970.12.peg.1268

3. 2-C-methyl-D-erythritol 4-phosphate cytidylyltransferase (MEPCT), EC 2.7.7.60
   2-C-methyl-D-erythritol 4-phosphate + CTP + H+ -> 4-(cytidine 5-diphospho)-2-C-methyl-D-erythritol + Diphosphate  (cytosol)
   Genes: 555970.12.peg.351

4. 4-(cytidine 5-diphospho)-2-C-methyl-D-erythritol kinase (CDPMEK), EC 2.7.1.148
   4-(cytidine 5-diphospho)-2-C-methyl-D-erythritol + ATP -> 2-phospho-4-(cytidine 5-diphospho)-2-C-methyl-D-erythritol + ADP + H+  (cytosol)
   Genes: 555970.12.peg.1617

5. 2-C-methyl-D-erythritol 2,4-cyclodiphosphate synthase (MECDPS), EC 4.6.1.12
   2-phospho-4-(cytidine 5-diphospho)-2-C-methyl-D-erythritol -> 2-C-methyl-D-erythritol 2,4-cyclodiphosphate + CMP  (cytosol)
   Genes: 555970.12.peg.1006

6. 2C-methyl-D-erythritol 2,4 cyclodiphosphate dehydratase (MECDPDH2)
   2-C-methyl-D-erythritol 2,4-cyclodiphosphate + NADH -> 1-hydroxy-2-methyl-2-(E)-butenyl 4-diphosphate + H2O + NAD+  (cytosol)
   Genes: 555970.12.peg.1267

7. 1-hydroxy-2-methyl-2-(E)-butenyl 4-diphosphate reductase (dmpp) (DMPPS), EC 1.17.1.2
   1-hydroxy-2-methyl-2-(E)-butenyl 4-diphosphate + H+ + NADH -> Dimethylallyl diphosphate + H2O + NAD+  (cytosol)
   Genes: 555970.12.peg.1178

8. 4-hydroxy-3-methylbut-2-enyl diphosphate reductase (NADP), reversible (DMPPS2r)
   1-hydroxy-2-methyl-2-(E)-butenyl 4-diphosphate + H+ + NADPH <-> Dimethylallyl diphosphate + H2O + NADP+  (cytosol)
   Genes: 555970.12.peg.1178

9. 1-hydroxy-2-methyl-2-(E)-butenyl 4-diphosphate reductase (ipdp) (IPDPS), EC 1.17.1.2
   1-hydroxy-2-methyl-2-(E)-butenyl 4-diphosphate + H+ + NADH -> H2O + Isopentenyl diphosphate + NAD+  (cytosol)
   Genes: 555970.12.peg.1178

10. all-trans-Heptaprenyltransferase (HETT)
   all-trans-Heptaprenyl diphosphate + Isopentenyl diphosphate -> all-trans-Octaprenyl diphosphate + Diphosphate  (cytosol)

11. trans-hexaprenyltranstransferase (HEXTT), EC 2.5.1.-
   all-trans-Hexaprenyl diphosphate + Isopentenyl diphosphate -> all-trans-Heptaprenyl diphosphate + Diphosphate  (cytosol)

12. Hexaprenyl-pyrophosphate-synthase (IPFPHS)
   Farnesyl diphosphate + 3 Isopentenyl diphosphate -> all-trans-Hexaprenyl diphosphate + 3 Diphosphate  (cytosol)

13. isopentenyl-diphosphateNAD(P)+ oxidoreductase (IPDPS2)
   1-hydroxy-2-methyl-2-(E)-butenyl 4-diphosphate + H+ + NADPH -> H2O + Isopentenyl diphosphate + NADP+  (cytosol)
   Genes: 555970.12.peg.1178